One subsystem of Model Exported from COBRA Toolbox (hongzhonglu/yeast_GEM_multi_omics_analysis), a genome-scale metabolic model of Saccharomyces cerevisiae S288C: 25 reactions and 25 genes.

1. arginyl-tRNA synthetase
   ATP + L-arginine + tRNA(Arg) => AMP + Arg-tRNA(Arg) + diphosphate  (cytoplasm)
   Genes: YDR341C

2. Asparaginyl-tRNA synthetase
   ATP + L-asparagine + tRNA(Asn) => AMP + Asn-tRNA(Asn) + diphosphate  (cytoplasm)
   Genes: DED81

3. Aspartyl-tRNA synthetase
   ATP + L-aspartate + tRNA(Asp) => AMP + Asp-tRNA(Asp) + diphosphate  (cytoplasm)
   Genes: DPS1

4. cysteinyl-tRNA synthetase
   ATP + L-cysteine + tRNA(Cys) => AMP + Cys-tRNA(Cys) + diphosphate  (cytoplasm)
   Genes: CRS1

5. glutaminyl-tRNA synthetase
   ATP + L-glutamine + tRNA(Gln) => AMP + diphosphate + Gln-tRNA(Gln)  (cytoplasm)
   Genes: GLN4

6. glutamyl-tRNA synthetase
   ATP + L-glutamate + tRNA(Glu) => AMP + diphosphate + Glu-tRNA(Glu)  (cytoplasm)
   Genes: GUS1

7. histidyl-tRNA synthetase
   ATP + L-histidine + tRNA(His) => AMP + diphosphate + His-tRNA(His)  (cytoplasm)
   Genes: HTS1

8. histidyl-tRNA synthetase
   ATP + L-histidine + tRNA(His) => AMP + diphosphate + His-tRNA(His)  (cytoplasm)
   Genes: HTS1

9. isoleucyl-tRNA synthetase
   ATP + L-isoleucine + tRNA(Ile) => AMP + diphosphate + Ile-tRNA(Ile)  (cytoplasm)
   Genes: ILS1

10. leucyl-tRNA synthetase
   ATP + L-leucine + tRNA(Leu) => AMP + diphosphate + Leu-tRNA(Leu)  (cytoplasm)
   Genes: CDC60

11. lysyl-tRNA synthetase
   ATP + L-lysine + tRNA(Lys) => AMP + diphosphate + Lys-tRNA(Lys)  (cytoplasm)
   Genes: KRS1

12. lysyl-tRNA synthetase
   ATP + L-lysine + tRNA(Lys) => AMP + diphosphate + Lys-tRNA(Lys)  (cytoplasm)
   Genes: MSK1

13. methionyl-tRNA synthetase
   ATP + L-methionine + tRNA(Met) => AMP + diphosphate + Met-tRNA(Met)  (cytoplasm)
   Genes: MES1

14. phenylalanyl-tRNA synthetase
   ATP + L-phenylalanine + tRNA(Phe) => AMP + diphosphate + Phe-tRNA(Phe)  (cytoplasm)
   Genes: FRS2 and FRS1

15. prolyl-tRNA synthetase
   ATP + L-proline + tRNA(Pro) => AMP + diphosphate + Pro-tRNA(Pro)  (cytoplasm)
   Genes: YHR020W
   Note: model.S(601,719) curated (PR #222)

16. seryl-tRNA synthetase
   ATP + L-serine + tRNA(Ser) => AMP + diphosphate + Ser-tRNA(Ser)  (cytoplasm)
   Genes: SES1 or DIA4

17. threonyl-tRNA synthetase
   ATP + L-threonine + tRNA(Thr) => AMP + diphosphate + Thr-tRNA(Thr)  (cytoplasm)
   Genes: THS1

18. tryptophanyl-tRNA synthetase
   ATP + L-tryptophan + tRNA(Trp) => AMP + diphosphate + Trp-tRNA(Trp)  (cytoplasm)
   Genes: WRS1

19. valyl-tRNA synthetase
   ATP + L-valine + tRNA(Val) => AMP + diphosphate + Val-tRNA(Val)  (cytoplasm)
   Genes: VAS1

20. valyl-tRNA synthetase
   ATP + L-valine + tRNA(Val) => AMP + diphosphate + Val-tRNA(Val)  (cytoplasm)
   Genes: VAS1

21. D-aminoacyl-tRNA deacylase (DTD) (EC 3.1.1.96) (D-tyrosyl-tRNA(Tyr) deacylase) (Gly-tRNA(Ala) deacylase) (EC 3.1.1.-)
   H2O + Glycyl-tRNA(Ala) <=> H+ + L-glycine + tRNA(Ala)  (cytoplasm)
   Genes: DTD1
   Note: added after new annotation (PR #142) | model.S(601,3584) curated (PR #222)

22. glycyl-tRNA synthetase
   ATP + L-glycine + tRNA(Gly) => AMP + diphosphate + Gly-tRNA(Gly)  (cytoplasm)
   Genes: GRS1 or GRS2

23. alanyl-tRNA synthetase
   ATP + L-alanine + tRNA(Ala) => Ala-tRNA(Ala) + AMP + diphosphate  (cytoplasm)
   Genes: ALA1

24. D-aminoacyl-tRNA deacylase (DTD) (EC 3.1.1.96) (D-tyrosyl-tRNA(Tyr) deacylase) (Gly-tRNA(Ala) deacylase) (EC 3.1.1.-)
   H2O + D-tyrosyl-tRNA(Tyr) <=> H+ + tRNA(Tyr) + D-tyrosine  (cytoplasm)
   Genes: DTD1
   Note: added after new annotation (PR #142)

25. tyrosyl-tRNA synthetase
   ATP + L-tyrosine + tRNA(Tyr) => AMP + diphosphate + Tyr-tRNA(Tyr)  (cytoplasm)
   Genes: TYS1

Subsystem: tRNA metabolism